Pathway: Butanoate metabolism - Treponema pallidum subsp. pertenue Gauthier
KEGG pathway tpg00650
Organism: Treponema pallidum subsp. pertenue Gauthier (Prokaryotes > Bacteria > Spirochaetota > Treponema)
Derived from the reference map by orthology, which does not show that the pathway is active here.
Class: Metabolism > Carbohydrate metabolism

Reactions
Pyruvate => Acetyl-CoA. 2 Reduced ferredoxin + Acetyl-CoA + CO2 + 2 H+ <=> 2 Oxidized ferredoxin + Pyruvate + CoA (R01196, EC 1.2.7.1). Catalysed by pyruvate-ferredoxin/flavodoxin oxidoreductase: TPEGAU_0939.
Glutaconyl-1-CoA => Crotonoyl-CoA. Glutaconyl-1-CoA <=> Crotonoyl-CoA + CO2 (R03028, EC 1.3.8.6, 7.2.4.5). Catalysed by carboxybiotin decarboxylase: oadB (TPEGAU_0057).
